Path2Models BMID000000141187: Tropane, piperidine and pyridine alkaloid biosynthesis
Organism: Synechococcus sp. (strain CC9902)
2 reactions and 2 genes.
The model assigns no subsystems; reactions are grouped by the KEGG pathway of their KEGG reaction, so a group may be only a fragment of its pathway. Arrows are two-way because the pipeline did not curate directions.

1. L-Phenylalanine:2-oxoglutarate aminotransferase, EC 2.6.1.1, 2.6.1.24, 2.6.1.42, 2.6.1.5, 2.6.1.57, 2.6.1.58, 2.6.1.60, 2.6.1.7, 2.6.1.9
   2-oxoglutarate + L-phenylalanine <-> keto-phenylpyruvate + L-glutamate  (intracellular)
   Genes: Syncc9902_2133 or Syncc9902_1182

2. L-phenylalanine:pyruvate aminotransferase, EC 2.6.1.58
   pyruvate + L-phenylalanine <-> keto-phenylpyruvate + L-alanine zwitterion  (intracellular)
   Genes: Syncc9902_1182 or Syncc9902_2133